One subsystem of Unconfirmed_Organism:___SEED_model (rprops/Ramlibacter--CW), a genome-scale metabolic model of an organism or community that the file does not name: 6 reactions and 3 genes.
The model file names no subsystems; reactions are grouped by the subsystem or pathway that their identifiers have in BiGG, VMH, KEGG or MetaCyc, so a group may be only a fragment of its pathway.

1. chenodeoxycholoyltaurine amidohydrolase, EC 3.5.1.24, 3.5.1.74
   H2O + Taurochenodeoxycholate <-> Taurine + Chenodiol  (cytosol_0)
   Genes: Ga0182890_10637 or Ga0182890_107269

2. Taurocholate amidohydrolase, EC 3.5.1.24
   H2O + Taurocholate <-> Taurine + Cholate  (cytosol_0)
   Genes: Ga0182890_10637 or Ga0182890_107269

3. Glycocholate amidohydrolase, EC 3.5.1.24
   H2O + Glycocholate <-> Glycine + Cholate  (cytosol_0)
   Genes: Ga0182890_107269 or Ga0182890_10637

4. Glycochenodeoxycholate amidohydrolase, EC 3.5.1.24
   H2O + Glycochenodeoxycholate <-> Glycine + Chenodiol  (cytosol_0)
   Genes: Ga0182890_10637 or Ga0182890_107269

5. 3alpha 7alpha 12alpha 24 tetrahydroxy 5beta cholestanoyl CoA NAD plus oxidoreductase, EC 1.1.1.35
   NAD + 3alpha,7alpha,12alpha,24-Tetrahydroxy-5beta-cholestanoyl-CoA <-> NADH + H+ + 3alpha,7alpha,12alpha-Trihydroxy-5beta-24-oxocholestanoyl-CoA  (cytosol_0)
   Genes: Ga0182890_10217

6. 3alpha 7alpha 24 trihydroxy 5beta cholestanoyl CoA NAD plus oxidoreductase, EC 1.1.1.35
   NAD + 3alpha,7alpha,24-Trihydroxy-5beta-cholestanoyl-CoA <-> NADH + H+ + 3alpha,7alpha-Dihydroxy-5beta-24-oxocholestanoyl-CoA  (cytosol_0)
   Genes: Ga0182890_10217

Genes: Ga0182890_10637, Ga0182890_107269, Ga0182890_10217

Subsystem: Primary bile acid biosynthesis